Path2Models BMID000000141694: Aminoacyl-tRNA biosynthesis
Organism: Methanoplanus petrolearius (strain DSM 11571 / OCM 486 / SEBR 4847)
27 reactions and 47 genes.
The model assigns no subsystems; reactions are grouped by the KEGG pathway of their KEGG reaction, so a group may be only a fragment of its pathway. Arrows are two-way because the pipeline did not curate directions.

- ATP + L-aspartate(1-) + tRNA(Asp) ⇌ diphosphate(3-) + AMP + L-aspartyl-tRNA(Asn) in the intracellular. L-Aspartate:tRNA(Asp) ligase (AMP-forming) (EC 6.1.1.12, 6.1.1.23), encoded by aspS [Mpet_1892] or MetaCyc_GHOF_1932_MONOMER.
- H2O + ATP + L-glutamine zwitterion + L-aspartyl-tRNA(Asn) ⇌ 2 H(+) + ADP + L-glutamate + Asn-tRNA(Asn) + phosphate in the intracellular. Asp-tRNA(Asn):L-glutamine amido-ligase (ADP-forming) (EC 6.3.5.6), encoded by gatC [Mpet_1931] or gatA [Mpet_1932] or gatB [Mpet_1933] or MetaCyc_GHOF_1971_MONOMER or MetaCyc_GHOF_1972_MONOMER or MetaCyc_GHOF_1973_MONOMER or MetaCyc_GHOF_2336_MONOMER or MetaCyc_GHOF_2337_MONOMER.
- H(+) + diphosphate(3-) + AMP + Asn-tRNA(Asn) ⇌ L-asparagine zwitterion + ATP + tRNA(Asn) in the intracellular. L-Asparagine:tRNA(Asn) ligase (AMP-forming) (EC 6.1.1.22), no gene assigned.
- ATP + L-aspartate(1-) + tRNA(Asn) ⇌ diphosphate(3-) + AMP + L-aspartyl-tRNA(Asn) in the intracellular. L-Aspartate:tRNAAsp ligase (AMP-forming) (EC 6.1.1.-, 6.1.1.23), encoded by MetaCyc_GHOF_1932_MONOMER.
- ATP + L-glutamate + tRNA(Glu) ⇌ diphosphate(3-) + AMP + L-glutamyl-tRNA(Glu) in the intracellular. L-glutamate:tRNA(Glu) ligase (AMP-forming) (EC 6.1.1.17, 6.1.1.24), encoded by MPET_RS03885 [Mpet_0764] or MetaCyc_GHOF_781_MONOMER.
- H2O + ATP + L-glutamine zwitterion + L-glutamyl-tRNA(Glu) ⇌ 2 H(+) + ADP + L-glutamate + Gln-tRNA(Gln) + phosphate in the intracellular. Glu-tRNA(Gln):L-glutamine amido-ligase(ADP-forming) (EC 6.3.5.7), encoded by gatC [Mpet_1931] or gatA [Mpet_1932] or gatB [Mpet_1933] or gatD [Mpet_2288] or gatE [Mpet_2289] or MetaCyc_GHOF_1971_MONOMER or MetaCyc_GHOF_1972_MONOMER or MetaCyc_GHOF_1973_MONOMER or MetaCyc_GHOF_2336_MONOMER or MetaCyc_GHOF_2337_MONOMER.
- H(+) + diphosphate(3-) + AMP + Gln-tRNA(Gln) ⇌ ATP + L-glutamine zwitterion + tRNA(Gln) in the intracellular. L-Glutamine:tRNA(Gln) ligase (AMP-forming) (EC 6.1.1.18), no gene assigned.
- H(+) + ATP + tRNA(Gln) + L-glutamate ⇌ diphosphate(3-) + AMP + L-glutamyl-tRNA(Glu) in the intracellular. L-Glutamate:tRNA(Gln) ligase (AMP-forming) (EC 6.1.1.24), no gene assigned.
- H(+) + diphosphate(3-) + AMP + L-isoleucyl-tRNA(Ile) ⇌ L-isoleucine zwitterion + ATP + tRNA(Ile) in the intracellular. L-Isoleucine:tRNA(Ile) ligase (AMP-forming) (EC 6.1.1.5), encoded by ileS [Mpet_2134] or MetaCyc_GHOF_2179_MONOMER.
- H(+) + diphosphate(3-) + AMP + L-histidyl-tRNA(His) ⇌ L-histidine zwitterion + ATP + tRNA(His) in the intracellular. L-Histidine:tRNA(His) ligase (AMP-forming) (EC 6.1.1.21), encoded by hisS [Mpet_2374] or MetaCyc_GHOF_2429_MONOMER.
- H(+) + diphosphate(3-) + AMP + L-phenylalanyl-tRNA(Phe) ⇌ ATP + tRNA(Phe) + L-phenylalanine in the intracellular. L-Phenylalanine:tRNA(Ala) ligase (AMP-forming) (EC 6.1.1.20), encoded by pheS [Mpet_2570] or pheT [Mpet_2571] or MetaCyc_GHOF_2626_MONOMER or MetaCyc_GHOF_2627_MONOMER.
- 2 H(+) + diphosphate(3-) + AMP + Arg-tRNA(Arg) ⇌ ATP + L-argininium(1+) + tRNA(Arg) in the intracellular. L-Arginine:tRNA(Arg) ligase (AMP-forming) (EC 6.1.1.19), encoded by argS [Mpet_0612] or MetaCyc_GHOF_623_MONOMER.
- H(+) + diphosphate(3-) + AMP + glycyl-tRNA(Gly) ⇌ glycine + ATP + tRNA(Gly) in the intracellular. glycine:tRNA(Gly) ligase (AMP-forming) (EC 6.1.1.14), encoded by glyS [Mpet_0793] or MetaCyc_GHOF_810_MONOMER.
- H(+) + diphosphate(3-) + AMP + L-seryl-tRNA(Ser) ⇌ ATP + L-serine + tRNA(Ser) in the intracellular. L-Serine:tRNA(Ser) ligase (AMP-forming) (EC 6.1.1.11), encoded by serS [Mpet_2685] or MetaCyc_GHOF_2743_MONOMER.
- H(+) + ATP + L-serine + tRNA(Sec) ⇌ diphosphate(3-) + AMP + L-seryl-tRNA(Sec) in the intracellular. L-serine:tRNASec ligase (AMP-forming) (EC 6.1.1.11), encoded by serS [Mpet_2685] or MetaCyc_GHOF_2743_MONOMER.
- H(+) + diphosphate(3-) + AMP + Met-tRNA(Met) ⇌ ATP + L-methionine zwitterion + tRNA(Met) in the intracellular. L-Methionine:tRNAMet ligase (AMP-forming) (EC 6.1.1.10), encoded by metG [Mpet_1809] or MetaCyc_GHOF_1848_MONOMER.
- H(+) + diphosphate(3-) + AMP + L-valyl-tRNA(Val) ⇌ L-valine zwitterion + ATP + tRNA(Val) in the intracellular. L-Valine:tRNAVal ligase (AMP-forming) (EC 6.1.1.9), encoded by MPET_RS11915 [Mpet_2362] or MetaCyc_GHOF_2417_MONOMER.
- H(+) + diphosphate(3-) + AMP + Ala-tRNA(Ala) ⇌ ATP + L-alanine zwitterion + tRNA(Ala) in the intracellular. L-Alanine:tRNA(Ala) ligase (AMP-forming) (EC 6.1.1.7), encoded by alaS [Mpet_1600] or MetaCyc_GHOF_1633_MONOMER.
- H(+) + ATP + L-lysinium(1+) + MNXM95609 ⇌ diphosphate(3-) + AMP + L-lysyl-tRNA(Lys) in the intracellular. L-Lysine:tRNALys ligase (AMP-forming) (EC 6.1.1.6), encoded by lysS [Mpet_0738] or MetaCyc_GHOF_753_MONOMER.
- H(+) + diphosphate(3-) + AMP + Leu-tRNA(Leu) ⇌ L-leucine zwitterion + ATP + tRNA(Leu) in the intracellular. L-Leucine:tRNA(Leu) ligase (AMP-forming) (EC 6.1.1.4), encoded by leuS [Mpet_1814] or MetaCyc_GHOF_1854_MONOMER.
- H(+) + diphosphate(3-) + AMP + L-threonyl-tRNA(Thr) ⇌ L-threonine zwitterion + ATP + tRNA(Thr) in the intracellular. L-Threonine:tRNA(Thr) ligase (AMP-forming) (EC 6.1.1.3), encoded by MPET_RS09830 [Mpet_1946] or MetaCyc_GHOF_1986_MONOMER.
- H(+) + diphosphate(3-) + AMP + L-tryptophyl-tRNA(Trp) ⇌ ATP + tRNA(Trp) + L-tryptophan zwitterion in the intracellular. L-Tryptophan -tRNA(Trp) ligase (AMP-forming) (EC 6.1.1.2), encoded by MPET_RS12960 [Mpet_2569].
- H(+) + diphosphate(3-) + AMP + L-tyrosyl-tRNA(Tyr) ⇌ ATP + L-tyrosine zwitterion + tRNA(Tyr) in the intracellular. L-Tyrosine:tRNA(Tyr) ligase (AMP-forming) (EC 6.1.1.1), encoded by MPET_RS14155 [Mpet_2805] or MetaCyc_GHOF_2863_MONOMER.
- H(+) + diphosphate(3-) + AMP + L-prolyl-tRNA(Pro) ⇌ L-proline + ATP + tRNA(Pro) in the intracellular. L-proline:tRNA(Pro) ligase (AMP-forming) (EC 6.1.1.15), encoded by proS [Mpet_1789] or MetaCyc_GHOF_1827_MONOMER.
- ATP + O-phospho-L-serine + tRNA(Cys) ⇌ diphosphate(3-) + AMP + O-Phosphoseryl-tRNA(Cys) in the intracellular. O-phospho-L-serine:tRNA(Cys) ligase (AMP-forming) (EC 6.1.1.27), encoded by sepS [Mpet_0614].
- hydrogen sulfide + O-Phosphoseryl-tRNA(Cys) ⇌ phosphate + L-cysteinyl-tRNA(Cys) in the intracellular. O-phospho-L-seryl-tRNACys:hydrogen sulfide 2-aminopropanoate transferase (EC 2.5.1.73), encoded by pscS [Mpet_1028].
- H(+) + ATP + L-cysteine zwitterion + tRNA(Cys) ⇌ diphosphate(3-) + AMP + L-cysteinyl-tRNA(Cys) in the intracellular. L-Cysteine:tRNA(Cys) ligase (AMP-forming) (EC 6.1.1.16), no gene assigned.